KBase model GCF_000008545.1: Terpenoid backbone biosynthesis
Organism: Thermotoga maritima MSB8
12 reactions and 9 genes.
The model file names no subsystems; reactions are grouped by the subsystem or pathway that their identifiers have in BiGG, VMH, KEGG or MetaCyc, so a group may be only a fragment of its pathway.

reaction | equation | compartment | EC | gene rule | PMID
dimethyallyl diphosphate:NADP+ oxidoreductase | NADPH + H+ + 1-Hydroxy-2-methyl-2-butenyl 4-diphosphate → H2O + NADP + DMAPP | cytosol | 1.17.1.2 | TM1444 | -
Dimethylallyl-diphosphate:isopentenyl-diphosphate | Isopentenyldiphosphate + DMAPP → PPi + H+ + Geranyldiphosphate | cytosol | 2.5.1.1 | TM0161 and TM1535 | -
Geranyl-diphosphate:isopentenyl-diphosphate geranyltrans-transferase | Isopentenyldiphosphate + Geranyldiphosphate → PPi + H+ + Farnesyldiphosphate | cytosol | 2.5.1.10 | TM0161 and TM1535 | -
trans,trans-Farnesyl-diphosphate:isopentenyl-diphosphate farnesyltranstransferase | Isopentenyldiphosphate + Farnesyldiphosphate → PPi + H+ + Geranylgeranyl diphosphate | cytosol | 2.5.1.29 | TM1535 or TM1555 | -
Undecaprenyl diphosphate synthase | 8 Isopentenyldiphosphate + Farnesyldiphosphate ⇌ 8 PPi + 8 H+ + Bactoprenyl diphosphate | cytosol | 2.5.1.31 | TM1398 | -
1-Deoxy-D-xylulose-5-phosphate isomeroreductase | NADP + 2-C-methyl-D-erythritol4-phosphate ⇌ NADPH + H+ + 1-deoxy-D-xylulose5-phosphate | cytosol | 1.1.1.267 | TM0889 | -
1-hydroxy-2-methyl-2-(E)-butenyl 4-diphosphate reductase (dmpp) | NADH + H+ + 1-Hydroxy-2-methyl-2-butenyl 4-diphosphate → H2O + NAD + DMAPP | cytosol | 1.17.1.2 | TM1444 | -
isopentenyl-diphosphate:NAD+ oxidoreductase | NADH + H+ + 1-Hydroxy-2-methyl-2-butenyl 4-diphosphate → H2O + NAD + Isopentenyldiphosphate | cytosol | 1.17.1.2 | TM1444 | -
CTP: 2-C-Methyl-D-erythritol 4-phosphate cytidylyltransferase | CTP + 2-C-methyl-D-erythritol4-phosphate ⇌ PPi + 4--cytidine5-diphospho-2-C-methyl-D-erythritol | cytosol | 2.7.7.60 | TM1393 | -
ATP:4-(Cytidine 5'-diphospho)-2-C-methyl-D-erythritol 2-phosphotransferase | ATP + 4--cytidine5-diphospho-2-C-methyl-D-erythritol ⇌ ADP + H+ + 2-phospho-4--cytidine5-diphospho-2-C-methyl-D-erythritol | cytosol | 2.7.1.148 | TM1383 | -
2-Phospho-4-(cytidine 5'-diphospho)-2-C-methyl-D-erythritol CMP-lyase (cyclizing) | 2-phospho-4--cytidine5-diphospho-2-C-methyl-D-erythritol ⇌ CMP + 2-C-methyl-D-erythritol2-4-cyclodiphosphate | cytosol | 4.6.1.12 | TM0647 | -
isopentenyl-diphosphate:NAD(P)+ oxidoreductase | NADPH + H+ + 1-Hydroxy-2-methyl-2-butenyl 4-diphosphate → H2O + NADP + Isopentenyldiphosphate | cytosol | 1.17.1.2 | TM1444 | -

Genes: TM1444, TM1535, TM1555, TM0889, TM0647, TM1383, TM1393, TM0161, TM1398